One subsystem of 2702.105 (emmamglass/Gardnerella_Pangenome), a genome-scale metabolic model of Gardnerella vaginalis: 4 reactions and 1 gene.
The model file names no subsystems; reactions are grouped by the subsystem or pathway that their identifiers have in BiGG, VMH, KEGG or MetaCyc, so a group may be only a fragment of its pathway.
Gene identifiers with a prefix, such as lmoi:VV02_08280, appear to be sequence matches in KEGG and can belong to other species.

1. 4-isopropenyl-7-methyloxepan-2-one lactonohydrolase, EC 3.1.1.83
   (4S,7R)-4-Isopropenyl-7-methyl-2-oxo-oxepanone + H2O => (3S)-6-Hydroxy-3-isopropenyl-heptanoate + H+  (cytosol)
   Genes: lmoi:VV02_08280

2. Monoterpene Epsilon-Lactone Hydrolase, EC 3.1.1.83
   (3S,6S)-6-Isopropenyl-3-methyl-2-oxo-oxepanone => (5S)-6-Hydroxy-5-isopropenyl-2-methylhexanoate  (cytosol)
   Genes: lmoi:VV02_08280

3. Monoterpene Epsilon-Lactone Hydrolase, EC 3.1.1.83
   (4R,7R)-4-Isopropenyl-7-methyl-2-oxo-oxepanone => (3R)-6-Hydroxy-3-isopropenyl-heptanoate  (cytosol)
   Genes: lmoi:VV02_08280

4. Isopropenylmethyloxepan-2-One Lactonohydrolase, EC 3.1.1.83
   (3S,6R)-6-Isopropenyl-3-methyl-2-oxo-oxepanone => (5R)-6-Hydroxy-5-isopropenyl-2-methylhexanoate  (cytosol)
   Genes: lmoi:VV02_08280

Subsystem: Limonene and pinene degradation